A KEGG organism pathway
Organism: Bacillus albus (Prokaryotes > Bacteria > Bacilli > Bacillus)
The steps and any description are KEGG's general ones. This genome's genes are matched to them by orthology.

Reactions
Catechol => 2-Hydroxymuconate semialdehyde. Catechol + Oxygen <=> 2-Hydroxymuconate semialdehyde (R00816, EC 1.13.11.2). Catalysed by catechol 2,3-dioxygenase: QRY64_20280, QRY64_24695.
2-Hydroxymuconate <=> gamma-Oxalocrotonate (R03966, EC 5.3.2.6). Catalysed by 4-oxalocrotonate tautomerase: QRY64_29670.
Acetaldehyde => Acetyl-CoA. Acetaldehyde + CoA + NAD+ <=> Acetyl-CoA + NADH + H+ (R00228, EC 1.2.1.10). Catalysed by acetaldehyde dehydrogenase / alcohol dehydrogenase: adhE (QRY64_24750).
4-Methylcatechol => 2-Hydroxy-5-methyl-cis,cis-muconic semialdehyde. 4-Methylcatechol + Oxygen <=> 2-Hydroxy-5-methyl-cis,cis-muconic semialdehyde (R05295, EC 1.13.11.2). Catalysed by catechol 2,3-dioxygenase: QRY64_20280, QRY64_24695.
2-Hydroxy-5-methyl-cis,cis-muconate <=> 2-Oxo-5-methyl-cis-muconate (R05389, EC 5.3.2.6). Catalysed by 4-oxalocrotonate tautomerase: QRY64_29670.
2-Carboxy-2,5-dihydro-5-oxofuran-2-acetate => 2-Oxo-2,3-dihydrofuran-5-acetate. 2-Carboxy-2,5-dihydro-5-oxofuran-2-acetate <=> 2-Oxo-2,3-dihydrofuran-5-acetate + CO2 (R03470, EC 4.1.1.44). Catalysed by 4-carboxymuconolactone decarboxylase: QRY64_11820.
2,3-Dihydroxytoluene => 2-Hydroxy-6-keto-2,4-heptadienoate. 2,3-Dihydroxytoluene + Oxygen <=> 2-Hydroxy-6-keto-2,4-heptadienoate (R04089, EC 1.13.11.2). Catalysed by catechol 2,3-dioxygenase: QRY64_20280, QRY64_24695.
3-Vinylcatechol => 2-Hydroxy-6-oxoocta-2,4,7-trienoate. 3-Vinylcatechol + Oxygen <=> 2-Hydroxy-6-oxoocta-2,4,7-trienoate (R05404, EC 1.13.11.2). Catalysed by catechol 2,3-dioxygenase: QRY64_20280, QRY64_24695.
1-Hydroxymethylnaphthalene => 1-Naphthaldehyde. 1-Hydroxymethylnaphthalene + NAD+ <=> 1-Naphthaldehyde + NADH + H+ (R06917, EC 1.1.1.1). Catalysed by S-(hydroxymethyl)glutathione dehydrogenase / alcohol dehydrogenase: QRY64_17735; acetaldehyde dehydrogenase / alcohol dehydrogenase: adhE; alcohol dehydrogenase, propanol-preferring: adhP (QRY64_13620).
(2-Naphthyl)methanol => 2-Naphthaldehyde. (2-Naphthyl)methanol + NAD+ <=> 2-Naphthaldehyde + NADH + H+ (R06927, EC 1.1.1.1). Catalysed by S-(hydroxymethyl)glutathione dehydrogenase / alcohol dehydrogenase: QRY64_17735; acetaldehyde dehydrogenase / alcohol dehydrogenase: adhE; alcohol dehydrogenase, propanol-preferring: adhP.

This pathway is Degradation of aromatic compounds - Bacillus albus.
KEGG pathway balu01220
Class: Pathway map
